One subsystem of Lactobacillus paracollinoides strain TMW 1.1994 (Tjmoutinho/Lactobacillus), a genome-scale metabolic model of Secundilactobacillus paracollinoides: 12 reactions and 11 genes.
The model file names no subsystems; reactions are grouped by the subsystem or pathway that their identifiers have in BiGG, VMH, KEGG or MetaCyc, so a group may be only a fragment of its pathway.

1. CoA:apo-[acyl-carrier-protein] pantetheinephosphotransferase, EC 2.7.8.-, 2.7.8.7
   CoA + apo-ACP ⇌ Adenosine 3-5-bisphosphate + ACP  (cytosol)
   Genes: 240427_._20_._peg_._422

2. ATP:pantothenate 4'-phosphotransferase, EC 2.7.1.33
   ATP + PAN ⇌ ADP + H+ + 4-phosphopantothenate  (cytosol)
   Genes: 240427_._20_._peg_._1878 or 240427_._20_._peg_._1878

3. (R)-4'-Phosphopantothenate:L-cysteine ligase, EC 6.3.2.5
   CTP + L-Cysteine + 4-phosphopantothenate → PPi + CMP + 2 H+ + (R)-4'-Phosphopantothenoyl-L-cysteine  (cytosol)
   Genes: 240427_._20_._peg_._1426

4. ATP:pantothenate 4'-phosphotransferase, EC 2.7.1.33
   ATP + N-Pantothenoylcysteine ⇌ ADP + H+ + (R)-4'-Phosphopantothenoyl-L-cysteine  (cytosol)
   Genes: 240427_._20_._peg_._1878

5. N-[(R)-4'-Phosphopantothenoyl]-L-cysteine carboxy-lyase, EC 4.1.1.36
   H+ + (R)-4'-Phosphopantothenoyl-L-cysteine → CO2 + Phosphopantetheine  (cytosol)
   Genes: 240427_._20_._peg_._1426 and 240427_._20_._peg_._1426

6. ATP:pantetheine-4'-phosphate adenylyltransferase, EC 2.7.7.3
   ATP + Phosphopantetheine ⇌ PPi + Dephospho-CoA  (cytosol)
   Genes: 240427_._20_._peg_._968

7. ATP:pantothenate 4'-phosphotransferase, EC 2.7.1.33, 2.7.1.34
   ATP + Pantetheine ⇌ ADP + H+ + Phosphopantetheine  (cytosol)
   Genes: 240427_._20_._peg_._1878

8. (R)-4'-Phosphopantothenate:L-cysteine ligase, EC 6.3.2.5, 6.3.2.51
   ATP + L-Cysteine + 4-phosphopantothenate → PPi + AMP + 2 H+ + (R)-4'-Phosphopantothenoyl-L-cysteine  (cytosol)
   Genes: 240427_._20_._peg_._1426

9. (R)-Pantoate:NADP+ 2-oxidoreductase, EC 1.1.1.169
   NADP + Pantoate ⇌ NADPH + H+ + 2-Dehydropantoate  (cytosol)
   Genes: (240427_._20_._peg_._2378 or 240427_._20_._peg_._2406 or 240427_._20_._peg_._2954 or 240427_._20_._peg_._374) or (240427_._20_._peg_._2378 or 240427_._20_._peg_._2406 or 240427_._20_._peg_._2954 or 240427_._20_._peg_._374)

10. 5,10-Methylenetetrahydrofolate:3-methyl-2-oxobutanoate hydroxymethyltransferase, EC 2.1.2.11
   H2O + 3-Methyl-2-oxobutanoate + 5-10-Methylenetetrahydrofolate ⇌ Tetrahydrofolate + 2-Dehydropantoate  (cytosol)
   Genes: 240427_._20_._peg_._1570

11. 2,3-Dihydroxy-3-methylbutanoate:NADP+ oxidoreductase (isomerizing), EC 1.1.1.86
   NADPH + H+ + ALCTT → NADP + 2,3-Dihydroxy-isovalerate  (cytosol)

12. 2,3-Dihydroxy-3-methylbutanoate hydro-lyase, EC 4.2.1.9
   2,3-Dihydroxy-isovalerate → H2O + 3-Methyl-2-oxobutanoate  (cytosol)
   Genes: 240427_._20_._peg_._1778 or 240427_._20_._peg_._2991

Subsystem: Pantothenate and CoA biosynthesis